One subsystem of No description (dengxiao01/model_contorl), a genome-scale metabolic model of Bifidobacterium longum NCC2705: 8 reactions and 8 genes.
The model file names no subsystems; reactions are grouped by the subsystem or pathway that their identifiers have in BiGG, VMH, KEGG or MetaCyc, so a group may be only a fragment of its pathway.

reaction | equation | compartment | EC | gene rule | PMID
mnxr100611 | H(+) + ADP + 4-methyl-5-(2-phosphooxyethyl)-thiazole <=> ATP + 5-(2-hydroxyethyl)-4-methylthiazole | generic compartment 1 | 2.7.1.50 | thiM;BL0115 | -
mnxr103050 | H(+) + ADP + (R)-4'-phosphopantothenate <=> ATP + (R)-pantothenate | generic compartment 1 | 2.7.1.33 | coaX;BL1162 | -
mnxr153163 | 4-CDP-2-C-methyl-D-erythritol 2-phosphate + H(+) + ADP <=> ATP + 4-CDP-2-C-methyl-D-erythritol | generic compartment 1 | 2.7.1.148 | ispE;BL0656 | -
mnxr153413 | H(+) + 1-deoxy-D-xylulose 5-phosphate + NADPH <=> NADP(+) + 2-C-methyl-D-erythritol 4-phosphate | generic compartment 1 | 1.1.1.267 | dxr;BL0097 | -
mnxr101882 | H(+) + ADP + NADP(+) <=> ATP + NAD(+) | generic compartment 1 | 2.7.1.23 | nadK;BL1044 | -
mnxr188922 | 4-amino-2-methyl-5-(diphosphooxymethyl)pyrimidine + H(+) + 4-methyl-5-(2-phosphooxyethyl)-thiazole <=> diphosphate + thiamine phosphate | generic compartment 1 | 2.5.1.3 | thiE/thiC;BL0114 | -
mnxr189646 | GTP + H2O <=> H(+) + 7,8-dihydroneopterin 3'-triphosphate + formate | generic compartment 1 | 3.5.4.16 | folE;BL1683 | -
mnxr190944 | 3'-dephospho-CoA + ATP <=> H(+) + ADP + CoA | generic compartment 1 | 2.7.1.24 | coaE;BL0991 | -

Subsystem: Cofactor and Prosthetic Group Biosynthesis